SRR9205813.asm1 (Gibbons-Lab/2021_microbiome_course_data): Transport, Inner Membrane (part 1 of 2)
Organism: an organism or community that the file does not name
189 reactions and 78 genes.
The model file names no subsystems; reactions are grouped by the subsystem or pathway that their identifiers have in BiGG, VMH, KEGG or MetaCyc, so a group may be only a fragment of its pathway.

reaction | equation | compartment | EC | gene rule | PMID
12DGR140tipp: 1,2 diacylglycerol transport via flipping (periplasm to cytoplasm, n-C14:0) | 1,2-Diacyl-sn-glycerol (ditetradecanoyl, n-C14:0) [periplasm] -> 1,2-Diacyl-sn-glycerol (ditetradecanoyl, n-C14:0) [cytosol] | several | - | - | -
12DGR141tipp: 1,2 diacylglycerol transport via flipping (periplasm to cytoplasm, n-C14:1) | 1,2-Diacyl-sn-glycerol (ditetradec-7-enoyl, n-C14:1) [periplasm] -> 1,2-Diacyl-sn-glycerol (ditetradec-7-enoyl, n-C14:1) [cytosol] | several | - | - | -
12DGR160tipp: 1,2 diacylglycerol transport via flipping (periplasm to cytoplasm, n-C16:0) | 1,2-Diacyl-sn-glycerol (dihexadecanoyl, n-C16:0) [periplasm] -> 1,2-Diacyl-sn-glycerol (dihexadecanoyl, n-C16:0) [cytosol] | several | - | - | -
12DGR161tipp: 1,2 diacylglycerol transport via flipping (periplasm to cytoplasm, n-C16:1) | 1,2-Diacyl-sn-glycerol (dihexadec-9-enoyl, n-C16:1) [periplasm] -> 1,2-Diacyl-sn-glycerol (dihexadec-9-enoyl, n-C16:1) [cytosol] | several | - | - | -
12DGR180tipp: 1,2 diacylglycerol transport via flipping (periplasm to cytoplasm, n-C18:0) | 1,2-Diacyl-sn-glycerol (dioctadecanoyl, n-C18:0) [periplasm] -> 1,2-Diacyl-sn-glycerol (dioctadecanoyl, n-C18:0) [cytosol] | several | - | - | -
12DGR181tipp: 1,2 diacylglycerol transport via flipping (periplasm to cytoplasm, n-C18:1) | 1,2-Diacyl-sn-glycerol (dioctadec-11-enoyl, n-C18:1) [periplasm] -> 1,2-Diacyl-sn-glycerol (dioctadec-11-enoyl, n-C18:1) [cytosol] | several | - | - | -
14GLUCANabcpp: 1,4-alpha-D-glucan transport via ABC system (periplasm) | 1,4-alpha-D-glucan [periplasm] + ATP [cytosol] + H2O [cytosol] -> 1,4-alpha-D-glucan [cytosol] + ADP [cytosol] + H+ [cytosol] + Phosphate [cytosol] | several | - | k141_13_13 or k141_15_33 | -
25DKGLCNt2rpp: 2 5 diketo D gluconate transport via proton symport  reversible  periplasm | 2,5-diketo-D-gluconate [periplasm] + H+ [periplasm] -> 2,5-diketo-D-gluconate [cytosol] + H+ [cytosol] | several | - | - | -
2AGPE140tipp: 2-Acyl-sn-glycero-3-phosphoethanolamine (n-C14:0) transporter via facilitated diffusion (periplasm) | 2-Acyl-sn-glycero-3-phosphoethanolamine (n-C14:0) [periplasm] -> 2-Acyl-sn-glycero-3-phosphoethanolamine (n-C14:0) [cytosol] | several | - | - | -
2AGPE141tipp: 2-Acyl-sn-glycero-3-phosphoethanolamine (n-C14:1) transporter via facilitated diffusion (periplasm) | 2-Acyl-sn-glycero-3-phosphoethanolamine (n-C14:1) [periplasm] -> 2-Acyl-sn-glycero-3-phosphoethanolamine (n-C14:1) [cytosol] | several | - | - | -
2AGPE160tipp: 2-Acyl-sn-glycero-3-phosphoethanolamine (n-C16:0) transporter via facilitated diffusion (periplasm) | 2-Acyl-sn-glycero-3-phosphoethanolamine (n-C16:0) [periplasm] -> 2-Acyl-sn-glycero-3-phosphoethanolamine (n-C16:0) [cytosol] | several | - | - | -
2AGPE161tipp: 2-Acyl-sn-glycero-3-phosphoethanolamine (n-C16:1) transporter via facilitated diffusion (periplasm) | 2-Acyl-sn-glycero-3-phosphoethanolamine (n-C16:1) [periplasm] -> 2-Acyl-sn-glycero-3-phosphoethanolamine (n-C16:1) [cytosol] | several | - | - | -
2AGPE180tipp: 2-Acyl-sn-glycero-3-phosphoethanolamine (n-C18:0) transporter via facilitated diffusion (periplasm) | 2-Acyl-sn-glycero-3-phosphoethanolamine (n-C18:0) [periplasm] -> 2-Acyl-sn-glycero-3-phosphoethanolamine (n-C18:0) [cytosol] | several | - | - | -
2AGPE181tipp: 2-Acyl-sn-glycero-3-phosphoethanolamine (n-C18:1) transporter via facilitated diffusion (periplasm) | 2-Acyl-sn-glycero-3-phosphoethanolamine (n-C18:1) [periplasm] -> 2-Acyl-sn-glycero-3-phosphoethanolamine (n-C18:1) [cytosol] | several | - | - | -
2AGPG120tipp: 2-Acyl-sn-glycero-3-phosphoglycerol (n-C12:0) transporter via facilitated diffusion (periplasm) | 2-Acyl-sn-glycero-3-phosphoglycerol (n-C12:0) [periplasm] -> 2-Acyl-sn-glycero-3-phosphoglycerol (n-C12:0) [cytosol] | several | - | - | -
2AGPG141tipp: 2-Acyl-sn-glycero-3-phosphoglycerol (n-C14:1) transporter via facilitated diffusion (periplasm) | 2-Acyl-sn-glycero-3-phosphoglycerol (n-C14:1) [periplasm] -> 2-Acyl-sn-glycero-3-phosphoglycerol (n-C14:1) [cytosol] | several | - | - | -
2AGPG181tipp: 2-Acyl-sn-glycero-3-phosphoglycerol (n-C18:1) transporter via facilitated diffusion (periplasm) | 2-Acyl-sn-glycero-3-phosphoglycerol (n-C18:1) [periplasm] -> 2-Acyl-sn-glycero-3-phosphoglycerol (n-C18:1) [cytosol] | several | - | - | -
ACGAptspp: N-Acetyl-D-glucosamine transport via PEP:Pyr PTS  (periplasm) | N-Acetyl-D-glucosamine [periplasm] + Phosphoenolpyruvate [cytosol] -> N-Acetyl-D-glucosamine 6-phosphate [cytosol] + Pyruvate [cytosol] | several | - | k141_82_14 | -
ADEt2rpp: Adenine transport via proton symport (reversible) (periplasm) | Adenine [periplasm] + H+ [periplasm] -> Adenine [cytosol] + H+ [cytosol] | several | - | k141_62_131 | -
ADNt2pp: Adenosine transport in via proton symport (periplasm) | Adenosine [periplasm] + H+ [periplasm] -> Adenosine [cytosol] + H+ [cytosol] | several | - | k141_20_80 | -
AEPabcpp: AEP transport via ABC system periplasm | 2-Aminoethylphosphonate [periplasm] + ATP [cytosol] + H2O [cytosol] -> 2-Aminoethylphosphonate [cytosol] + ADP [cytosol] + H+ [cytosol] + Phosphate [cytosol] | several | - | k141_58_62 | -
ALAALAabcpp: D-alanyl-D-alanine (DalaDala) transport via ABC system (periplasm) | D-Alanyl-D-alanine [periplasm] + ATP [cytosol] + H2O [cytosol] -> ADP [cytosol] + D-Alanyl-D-alanine [cytosol] + H+ [cytosol] + Phosphate [cytosol] | several | - | k141_87_110 | -
ALAabcpp: L-alanine transport via ABC system (periplasm) | L-Alanine [periplasm] + ATP [cytosol] + H2O [cytosol] -> ADP [cytosol] + L-Alanine [cytosol] + H+ [cytosol] + Phosphate [cytosol] | several | - | k141_20_91 or k141_58_60 or (k141_20_84 and k141_58_60) or (k141_58_60 and k141_82_95) | -
ALAt4pp: L-alanine transport in via sodium symport (periplasm) | L-Alanine [periplasm] + Sodium [periplasm] -> L-Alanine [cytosol] + Sodium [cytosol] | several | - | k141_62_128 | -
APCtpp: Ampicilin transport  periplasm | Ampicillin [periplasm] -> Ampicillin [cytosol] | several | - | - | -
ARBt2rpp: L-arabinose transport via proton symport (periplasm) | L-Arabinose [periplasm] + H+ [periplasm] -> L-Arabinose [cytosol] + H+ [cytosol] | several | - | k141_21_328 | -
ASPabcpp: L-aspartate transport via ABC system (periplasm) | L-Aspartate [periplasm] + ATP [cytosol] + H2O [cytosol] -> ADP [cytosol] + L-Aspartate [cytosol] + H+ [cytosol] + Phosphate [cytosol] | several | 3.6.3.21 | k141_38_21 or k141_58_62 | -
ASPtpp: L-aspartate uptake via facillitated diffusion | L-Aspartate [periplasm] <-> L-Aspartate [cytosol] | several | - | k141_16_17 | -
SUCASPtpp: Succinate:aspartate antiporter (periplasm) | L-Aspartate [periplasm] + Succinate [cytosol] <-> L-Aspartate [cytosol] + Succinate [periplasm] | several | - | k141_67_82 | -
SUCCt1pp: Succinate transport via diffusion in (periplasm) | Succinate [periplasm] <-> Succinate [cytosol] | several | - | k141_16_17 | -
SUCFUMtpp: Succinate:fumarate antiporter (periplasm) | Fumarate [periplasm] + Succinate [cytosol] <-> Fumarate [cytosol] + Succinate [periplasm] | several | - | k141_67_82 | -
FUMt1pp: Fumarate transport via diffusion in (periplasm) | Fumarate [periplasm] <-> Fumarate [cytosol] | several | - | k141_16_17 | -
SUCCt2_3pp: Succintate transport via proton symport (3 H) (periplasm) | 3 H+ [periplasm] + Succinate [periplasm] -> 3 H+ [cytosol] + Succinate [cytosol] | several | - | k141_67_82 | -
SUCMALtpp: Succinate:malate antiporter (periplasm) | L-Malate [periplasm] + Succinate [cytosol] <-> L-Malate [cytosol] + Succinate [periplasm] | several | - | k141_67_82 | -
SUCTARTtpp: Succinate:D-tartrate antiporter (periplasm) | Succinate [cytosol] + D-tartrate [periplasm] <-> Succinate [periplasm] + D-tartrate [cytosol] | several | - | k141_67_82 | -
TARTRDtpp: D Tartrate facilitated transport periplasm | D-tartrate [periplasm] <-> D-tartrate [cytosol] | several | - | k141_0_74 | -
ASPt2_3pp: L-asparate transport via proton symport (3 H) (periplasm) | L-Aspartate [periplasm] + 3 H+ [periplasm] -> L-Aspartate [cytosol] + 3 H+ [cytosol] | several | - | k141_67_82 | -
CA2abcpp: Calcium transport via ABC system (periplasm) | ATP [cytosol] + Calcium [periplasm] + H2O [cytosol] -> ADP [cytosol] + Calcium [cytosol] + H+ [cytosol] + Phosphate [cytosol] | several | 3.6.3.8 | k141_45_19 or k141_80_15 | -
CD2t4pp: Cadmium (Cd+2) transport out via proton antiport (periplasm) | Cadmium [cytosol] + H+ [periplasm] + Potassium [periplasm] -> Cadmium [periplasm] + H+ [cytosol] + Potassium [cytosol] | several | - | (k141_62_113 and k141_62_115) or (k141_62_398 and k141_62_399) or (k141_16_57 and k141_62_113 and k141_62_115) or (k141_16_57 and k141_62_398 and k141_62_399) | -
CGLYabcpp: L-Cysteinylglycine (Cys-Gly) transport via ABC system (periplasm) | ATP [cytosol] + Cys Gly [periplasm] + H2O [cytosol] -> ADP [cytosol] + Cys Gly [cytosol] + H+ [cytosol] + Phosphate [cytosol] | several | - | k141_87_110 | -
CHLabcpp: Choline transport via ABC system (periplasm) | ATP [cytosol] + Choline [periplasm] + H2O [cytosol] -> ADP [cytosol] + Choline [cytosol] + H+ [cytosol] + Phosphate [cytosol] | several | - | k141_54_39 or (k141_54_38 and k141_54_39) | -
CMt2ppi: Chloramphenicol transport via diffusion  periplasm to cytosol | Chloramphenicol [periplasm] -> Chloramphenicol [cytosol] | several | - | - | -
CO2tpp: CO2 transporter via diffusion (periplasm) | CO2 [periplasm] <-> CO2 [cytosol] | several | - | none (spontaneous) | -
COBALTt4pp: Cobalt transport out via proton antiporter (periplasm) | Co2+ [cytosol] + H+ [periplasm] + Potassium [periplasm] -> Co2+ [periplasm] + H+ [cytosol] + Potassium [cytosol] | several | - | (k141_62_113 and k141_62_115) or (k141_62_398 and k141_62_399) or (k141_16_57 and k141_62_113 and k141_62_115) or (k141_16_57 and k141_62_398 and k141_62_399) | -
CTBTabcpp: Crotonobetaine transport via ABC system (periplasm) | ATP [cytosol] + Crotonobetaine [periplasm] + H2O [cytosol] -> ADP [cytosol] + Crotonobetaine [cytosol] + H+ [cytosol] + Phosphate [cytosol] | several | - | (k141_54_38 and k141_54_39) or (k141_54_37 and k141_54_38 and k141_54_39) | -
CTBTt2rpp: Cronobetaine outward transport (H+ antiport) | Crotonobetaine [periplasm] + H+ [periplasm] <-> Crotonobetaine [cytosol] + H+ [cytosol] | several | - | - | -
CUabcpp: Copper transport via ABC system (periplasm) | ATP [cytosol] + Copper [periplasm] + H2O [cytosol] -> ADP [cytosol] + Copper [cytosol] + H+ [cytosol] + Phosphate [cytosol] | several | 3.6.3.4 | k141_13_30 or k141_73_309 | -
CYTDt2pp: Cytidine transport in via proton symport (periplasm) | Cytidine [periplasm] + H+ [periplasm] -> Cytidine [cytosol] + H+ [cytosol] | several | - | k141_20_80 | -
Cotpp: Co transport via diffusion (periplasm to cytosol) | Carbon monoxide [periplasm] <-> Carbon monoxide [cytosol] | several | - | none (spontaneous) | -
DADNt2pp: Deoxyadenosine transport in via proton symport (periplasm) | Deoxyadenosine [periplasm] + H+ [periplasm] -> Deoxyadenosine [cytosol] + H+ [cytosol] | several | - | k141_20_80 | -
DALAabcpp: D-alanine transport via ABC peptide transporter | D-Alanine [periplasm] + ATP [cytosol] + H2O [cytosol] -> ADP [cytosol] + D-Alanine [cytosol] + H+ [cytosol] + Phosphate [cytosol] | several | - | - | -
DCYTt2pp: Deoxycytidine transport in via proton symport (periplasm) | Deoxycytidine [periplasm] + H+ [periplasm] -> Deoxycytidine [cytosol] + H+ [cytosol] | several | - | k141_20_80 | -
DGSNt2pp: Deoxyguanosine transport in via proton symport (periplasm) | Deoxyguanosine [periplasm] + H+ [periplasm] -> Deoxyguanosine [cytosol] + H+ [cytosol] | several | - | k141_20_80 | -
DINSt2pp: Deoxyinosine transport in via proton symport (periplasm) | Deoxyinosine [periplasm] + H+ [periplasm] -> Deoxyinosine [cytosol] + H+ [cytosol] | several | - | k141_20_80 | -
DRIBtpp: Deoxy D ribose transport via proton symport periplasm | Deoxyribose [periplasm] + H+ [periplasm] -> Deoxyribose [cytosol] + H+ [cytosol] | several | - | k141_38_283 | -
DURIt2pp: Deoxyuridine transport in via proton symport (periplasm) | Deoxyuridine [periplasm] + H+ [periplasm] -> Deoxyuridine [cytosol] + H+ [cytosol] | several | - | k141_20_80 | -
DXYLUDtpp: 1-deoxy-d-xyluose transport | 1-deoxy-D-xylulose [periplasm] + H+ [periplasm] -> 1-deoxy-D-xylulose [cytosol] + H+ [cytosol] | several | - | - | -
D_LACt2pp: D-lactate transport via proton symport (periplasm) | H+ [periplasm] + D-Lactate [periplasm] -> H+ [cytosol] + D-Lactate [cytosol] | several | - | k141_15_56 | -
ETHAt2pp: Ethanolamine transport in via proton symport | Ethanolamine [periplasm] + H+ [periplasm] -> Ethanolamine [cytosol] + H+ [cytosol] | several | - | k141_21_88 | -
FACOAL50t2pp: Fatty-acid--CoA ligase (pentanoate / valerate transport via vectoral Co-A coupling) | ATP [cytosol] + CoA [cytosol] + H+ [periplasm] + Pentanoate [periplasm] -> AMP [cytosol] + H+ [cytosol] + Diphosphate [cytosol] + Pentanoyl-CoA [cytosol] | several | - | k141_38_50 or k141_44_18 or k141_77_51 | -
FE3Gabcpp: Iron (III) transport via ABC system (GTP) (periplasm) | Iron (Fe3+) [periplasm] + GTP [cytosol] + H2O [cytosol] -> Iron (Fe3+) [cytosol] + GDP [cytosol] + H+ [cytosol] + Phosphate [cytosol] | several | - | k141_0_104 | -
FEENTER2tpp: Enterochelin transport2 via ABC system periplasm | ATP [cytosol] + Enterochelin [cytosol] + H2O [cytosol] -> ADP [cytosol] + Enterochelin [periplasm] + H+ [cytosol] + Phosphate [cytosol] | several | - | k141_22_155 or k141_22_156 | -
FRUpts2pp: Fructose transport via PEP:Pyr PTS (f6p generating) (periplasm) | D-Fructose [periplasm] + Phosphoenolpyruvate [cytosol] -> D-Fructose 6-phosphate [cytosol] + Pyruvate [cytosol] | several | - | k141_82_14 | -
FRUptspp: D-fructose transport via PEP:Pyr PTS (periplasm) | D-Fructose [periplasm] + Phosphoenolpyruvate [cytosol] -> D-Fructose 1-phosphate [cytosol] + Pyruvate [cytosol] | several | - | k141_82_14 | -
FUCtpp: L-fucose transport via proton symport (periplasm) | L-Fucose [periplasm] + H+ [periplasm] -> L-Fucose [cytosol] + H+ [cytosol] | several | - | k141_38_283 | -
FUMt2_3pp: Fumarate transport via proton symport (3 H) (periplasm) | Fumarate [periplasm] + 3 H+ [periplasm] -> Fumarate [cytosol] + 3 H+ [cytosol] | several | - | k141_67_82 | -
GALabcpp: D-galactose transport via ABC system (periplasm) | ATP [cytosol] + D-Galactose [periplasm] + H2O [cytosol] -> ADP [cytosol] + D-Galactose [cytosol] + H+ [cytosol] + Phosphate [cytosol] | several | 3.6.3.17 | k141_82_95 | -
GALt2pp: D-galactose transport in via proton symport (periplasm) | D-Galactose [periplasm] + H+ [periplasm] -> D-Galactose [cytosol] + H+ [cytosol] | several | - | k141_21_328 | -
GLCURt2rpp: D-glucuronate transport via proton symport, reversible (periplasm) | D-Glucuronate [periplasm] + H+ [periplasm] -> D-Glucuronate [cytosol] + H+ [cytosol] | several | - | k141_21_282 or k141_52_10 | -
GLCptspp: D-glucose transport via PEP:Pyr PTS (periplasm) | D-Glucose [periplasm] + Phosphoenolpyruvate [cytosol] -> D-Glucose 6-phosphate [cytosol] + Pyruvate [cytosol] | several | - | k141_82_14 | -
GLCt2pp: D-glucose transport in via proton symport (periplasm) | D-Glucose [periplasm] + H+ [periplasm] -> D-Glucose [cytosol] + H+ [cytosol] | several | - | k141_21_328 or k141_73_625 | -
GLNabcpp: L-glutamine transport via ABC system (periplasm) | ATP [cytosol] + L-Glutamine [periplasm] + H2O [cytosol] -> ADP [cytosol] + L-Glutamine [cytosol] + H+ [cytosol] + Phosphate [cytosol] | several | 3.6.3.21 | k141_38_117 | -
GLUABUTt7pp: 4-aminobutyrate/glutamate antiport (periplasm) | 4-Aminobutanoate [cytosol] + L-Glutamate [periplasm] <-> 4-Aminobutanoate [periplasm] + L-Glutamate [cytosol] | several | - | k141_38_41 | -
GLUabcpp: L-glutamate transport via ABC system (periplasm) | ATP [cytosol] + L-Glutamate [periplasm] + H2O [cytosol] -> ADP [cytosol] + L-Glutamate [cytosol] + H+ [cytosol] + Phosphate [cytosol] | several | 3.6.3.21 | k141_38_21 or k141_58_62 | -
GLYC2Pabcpp: Sn-Glycerol 2-phosphate transport via ABC system (periplasm) | ATP [cytosol] + Glycerol 2-phosphate [periplasm] + H2O [cytosol] -> ADP [cytosol] + Glycerol 2-phosphate [cytosol] + H+ [cytosol] + Phosphate [cytosol] | several | - | k141_0_34 | -
GLYC3Pabcpp: Sn-Glycerol 3-phosphate transport via ABC system (periplasm) | ATP [cytosol] + Glycerol 3-phosphate [periplasm] + H2O [cytosol] -> ADP [cytosol] + Glycerol 3-phosphate [cytosol] + H+ [cytosol] + Phosphate [cytosol] | several | 3.6.3.20 | k141_0_34 | -
GLYCLTt2rpp: Glycolate transport via proton symport, reversible (periplasm) | Glycolate [periplasm] + H+ [periplasm] -> Glycolate [cytosol] + H+ [cytosol] | several | - | k141_15_56 | -
GLYCtpp: Glycerol transport via channel (periplasm) | Glycerol [cytosol] <-> Glycerol [periplasm] | several | - | none (spontaneous) | -
GLYt4pp: Glycine transport in via sodium symport (periplasm) | Glycine [periplasm] + Sodium [periplasm] -> Glycine [cytosol] + Sodium [cytosol] | several | - | k141_62_128 | -
GSNt2pp: Guanosine transport in via proton symport (periplasm) | Guanosine [periplasm] + H+ [periplasm] -> Guanosine [cytosol] + H+ [cytosol] | several | - | k141_20_80 | -
GUAt2pp: Guanine transport in via proton symport (periplasm) | Guanine [periplasm] + H+ [periplasm] -> Guanine [cytosol] + H+ [cytosol] | several | - | k141_62_131 | -
GUAtpp: Guanine transport via diffusion (periplasm) | Guanine [periplasm] <-> Guanine [cytosol] | several | - | k141_62_131 | -
H2Otpp: H2O transport via diffusion (periplasm) | H2O [periplasm] <-> H2O [cytosol] | several | - | none (spontaneous) | -
H2tpp: Hydrogen transport diffusion (periplasm) | Hydrogen [periplasm] <-> Hydrogen [cytosol] | several | - | none (spontaneous) | -
HG2tppi: Mercury  Hg2  transport via diffusion  periplasm to cytoplasm | Mercury charged 2 [periplasm] -> Mercury charged 2 [cytosol] | several | - | - | -
HKtpp: H+/K+ gastric/non-gastric P-ATPase and ABC ATPase (periplasm) | ATP [cytosol] + H2O [cytosol] + Potassium [periplasm] -> ADP [cytosol] + H+ [periplasm] + Potassium [cytosol] + Phosphate [cytosol] | several | 3.6.3.10, 3.6.3.12 | k141_21_1 and k141_21_2 and k141_38_2 | -
ILEabcpp: L-isoleucine transport via ABC system (periplasm) | ATP [cytosol] + H2O [cytosol] + L-Isoleucine [periplasm] -> ADP [cytosol] + H+ [cytosol] + L-Isoleucine [cytosol] + Phosphate [cytosol] | several | - | k141_38_21 or k141_58_60 or (k141_20_84 and k141_58_60) or (k141_58_60 and k141_71_6) or (k141_58_60 and k141_82_95) | -
INDOLEt2pp: Indole transport via proton symport, irreversible (periplasm) | H+ [periplasm] + Indole [periplasm] -> H+ [cytosol] + Indole [cytosol] | several | - | k141_45_2 or k141_62_98 or (k141_22_188 and k141_45_2) or (k141_22_188 and k141_62_98) or (k141_45_2 and k141_87_101) | -
INSt2pp: Inosine transport in via proton symport (periplasm) | H+ [periplasm] + Inosine [periplasm] -> H+ [cytosol] + Inosine [cytosol] | several | - | k141_20_80 | -
LEUabcpp: L-leucine transport via ABC system (periplasm) | ATP [cytosol] + H2O [cytosol] + L-Leucine [periplasm] -> ADP [cytosol] + H+ [cytosol] + L-Leucine [cytosol] + Phosphate [cytosol] | several | - | k141_20_91 or k141_38_21 or k141_58_60 or (k141_20_84 and k141_58_60) or (k141_58_60 and k141_71_6) or (k141_58_60 and k141_82_95) | -
L_LACt2rpp: L-lactate reversible transport via proton symport (periplasm) | H+ [periplasm] + L-Lactate [periplasm] -> H+ [cytosol] + L-Lactate [cytosol] | several | - | k141_15_56 | -
MALTHXabcpp: Maltohexaose transport via ABC system (periplasm) | ATP [cytosol] + H2O [cytosol] + Maltohexaose [periplasm] -> ADP [cytosol] + H+ [cytosol] + Maltohexaose [cytosol] + Phosphate [cytosol] | several | - | k141_13_13 or k141_15_33 | -
MALt2_3pp: Malate transport via proton symport (3 H) (periplasm) | 3 H+ [periplasm] + L-Malate [periplasm] -> 3 H+ [cytosol] + L-Malate [cytosol] | several | - | k141_67_82 | -
MANGLYCptspp: 2-O-alpha-mannosyl-D-glycerate transport via PEP:Pyr PTS (periplasm) | 2(alpha-D-Mannosyl)-D-glycerate [periplasm] + Phosphoenolpyruvate [cytosol] -> 2(alpha-D-Mannosyl-6-phosphate)-D-glycerate [cytosol] + Pyruvate [cytosol] | several | - | k141_82_14 | -
MCSNtpp: Cytosine transport in via proton symport  periplasm | 5-Methylcytosine [periplasm] + H+ [periplasm] -> 5-Methylcytosine [cytosol] + H+ [cytosol] | several | - | - | -
MELIBt2pp: Melibiose transport in via symport (periplasm) | H+ [periplasm] + Melibiose [periplasm] -> H+ [cytosol] + Melibiose [cytosol] | several | - | k141_21_249 | -
MEOHtrpp: Methanol reversible transport via diffusion (periplasm) | Methanol [periplasm] <-> Methanol [cytosol] | several | - | none (spontaneous) | -
METGLCURt2pp: 1-O-methyl-Beta-D-glucuronate transport via proton symport (periplasm) | H+ [periplasm] + 1-O-methyl-Beta-D-glucuronate [periplasm] -> H+ [cytosol] + 1-O-methyl-Beta-D-glucuronate [cytosol] | several | - | k141_21_249 | -
METabcpp: L-methionine transport via ABC system (periplasm) | ATP [cytosol] + H2O [cytosol] + L-Methionine [periplasm] -> ADP [cytosol] + H+ [cytosol] + L-Methionine [cytosol] + Phosphate [cytosol] | several | - | k141_38_21 or k141_73_465 or (k141_73_465 and k141_82_184) or (k141_73_465 and k141_82_185) | -
MGt2pp: Magnesium transport in via proton symport (periplasm) | H+ [periplasm] + Magnesium [periplasm] -> H+ [cytosol] + Magnesium [cytosol] | several | - | k141_0_192 | -
M_XYLtpp: Passive diffusion | M-Xylene [periplasm] <-> M-Xylene [cytosol] | several | - | - | -
N2trpp: Nitrogen exchange, diffusion (periplasm) | Nitrogen [periplasm] <-> Nitrogen [cytosol] | several | - | - | -
NH4t3pp: Ammonia transport out via proton antiport | H+ [periplasm] + Ammonium [cytosol] -> H+ [cytosol] + Ammonium [periplasm] | several | - | k141_73_456 | -
NI2t4pp: Nickel transport out via antiport (periplasm) | H+ [periplasm] + Potassium [periplasm] + Nickel [cytosol] -> H+ [cytosol] + Potassium [cytosol] + Nickel [periplasm] | several | - | (k141_62_113 and k141_62_115) or (k141_62_398 and k141_62_399) or (k141_16_57 and k141_62_113 and k141_62_115) or (k141_16_57 and k141_62_398 and k141_62_399) | -